One subsystem of 342002.0 (lanl/friendlyNets), a genome-scale metabolic model of Mycobacterium arupense: 11 reactions and 20 genes.
The model file names no subsystems; reactions are grouped by the subsystem or pathway that their identifiers have in BiGG, VMH, KEGG or MetaCyc, so a group may be only a fragment of its pathway.

1. 5-Amino-2-oxopentanoate:2-oxoglutarate aminotransferase, EC 2.6.1.9
   L-histidinol-phosphate + 2-Oxoglutarate <=> imidazole acetol-phosphate + L-Glutamate  (cytosol)
   Genes: WP_276037454.1 or WP_083070804.1

2. 1-(5-phospho-D-ribosyl)-ATP:diphosphate phospho-alpha-D-ribosyl-transferase, EC 2.4.2.17
   ATP + PRPP => Phosphoribosyl-ATP + PPi + H+  (cytosol)
   Genes: WP_046190832.1

3. Phosphoribosyl-ATP pyrophosphohydrolase, EC 3.6.1.31
   H2O + Phosphoribosyl-ATP => PPi + 2 H+ + Phosphoribosyl-AMP  (cytosol)
   Genes: WP_046190833.1

4. 1-(5-phospho-D-ribosyl)-AMP 1,6-hydrolase, EC 3.5.4.19
   Phosphoribosyl-AMP + H2O <=> phosphoribosylformiminoaicar-phosphate  (cytosol)
   Genes: WP_046188246.1

5. N-(5'-Phospho-D-ribosylformimino)-5-amino-1- (5''-phospho-D-ribosyl)-4-imidazolecarboxamide ketol-isomerase, EC 5.3.1.16
   H+ + phosphoribosylformiminoaicar-phosphate <=> phosphoribulosylformimino-AICAR-phosphate  (cytosol)
   Genes: WP_276037469.1

6. Imidazole-glycerol-3-phosphate synthase, EC 2.4.2.-, 4.1.3.-, 4.3.2.10
   L-Glutamine + phosphoribulosylformimino-AICAR-phosphate => D-erythro-imidazol-glycerol-phosphate + L-Glutamate + 2 H+ + AICAR  (cytosol)
   Genes: WP_276037470.1 or WP_198528282.1

7. D-erythro-1-(Imidazol-4-yl)glycerol 3-phosphate hydro-lyase, EC 4.2.1.19
   D-erythro-imidazol-glycerol-phosphate => H2O + imidazole acetol-phosphate  (cytosol)
   Genes: WP_046188243.1

8. L-Histidinol-phosphate phosphohydrolase, EC 3.1.3.15
   H2O + L-histidinol-phosphate => L-Histidinol + Phosphate  (cytosol)
   Genes: WP_046190667.1 or WP_046188245.1 or WP_276037765.1

9. L-Histidinol:NAD+ oxidoreductase, EC 1.1.1.23
   NAD + L-Histidinol <=> L-Histidinal + NADH + H+  (cytosol)
   Genes: WP_046188242.1

10. L-Histidinal:NAD+ oxidoreductase, EC 1.1.1.23
   H2O + NAD + L-Histidinal => L-Histidine + NADH + 2 H+  (cytosol)
   Genes: WP_046188242.1

11. Imidazole acetaldehyde:NAD+ oxidoreductase, EC 1.2.1.3
   Imidazole acetaldehyde + H2O + NAD => 4-Imidazoleacetate + NADH + 2 H+  (cytosol)
   Genes: WP_046188424.1 or WP_046189677.1 or WP_046188171.1 or WP_046190656.1 or WP_046190764.1 or WP_276037841.1 or WP_046189480.1

Subsystem: Histidine metabolism